Glyoxylate and dicarboxylate metabolism in Campylobacter curvus 525 92
Subsystem of AGORA2 Campylobacter curvus 525 92, a genome-scale metabolic model of Campylobacter curvus 525 92, version 2.01. It holds 6 reactions and 3 genes.

1. Glycolaldehyde Dehydrogenase (GCALDD), EC 1.2.1.21
   glycolaldehyde + Water + Nicotinamide adenine dinucleotide => glycolate + 2 proton + Nicotinamide adenine dinucleotide - reduced  (cytosol)

2. Glycolate dehydrogenase (NAD) (GLYCLTDxr), EC 1.1.1.26
   glycolate + Nicotinamide adenine dinucleotide <=> glyoxylate + proton + Nicotinamide adenine dinucleotide - reduced  (cytosol)

3. glyoxalate carboligase (GLXCL), EC 4.1.1.47
   2 glyoxylate + proton => 2-Hydroxy-3-oxopropanoate + Carbon dioxide  (cytosol)

4. tartronate semialdehyde reductase (TRSARr), EC 1.1.1.60
   2-Hydroxy-3-oxopropanoate + proton + Nicotinamide adenine dinucleotide - reduced <=> D-glycerate + Nicotinamide adenine dinucleotide  (cytosol)

5. Phosphoglycolate Phosphatase (PGLYCP), EC 3.1.3.18
   2-phosphonatoglycolate(3-) + Water => glycolate + hydrogenphosphate  (cytosol)
   Genes: 360105.10.peg.304

6. L(+)-tartrate dehydratase (TARTD), EC 4.2.1.32
   L-tartrate => Water + Oxaloacetate  (cytosol)
   Genes: 360105.10.peg.1621 or 360105.10.peg.1620

Genes: 360105.10.peg.304, 360105.10.peg.1621, 360105.10.peg.1620